# Metabolic pathways - Geminocystis sp. NIES-3708 (part 4 of 6)
KEGG pathway gee01100
Organism: Geminocystis sp. NIES-3708 (Prokaryotes > Bacteria > Cyanobacteriota > Geminocystis)
Projected from a reference pathway through KEGG orthologs, so not all of it need apply to this organism.

## Thiamine biosynthesis, prokaryotes, AIR (+ DXP/tyrosine) => TMP/TPP (module M00127, partly present)
6. New starting compound: Aminoimidazole ribotide <=> 4-Amino-2-methyl-5-(phosphooxymethyl)pyrimidine. Aminoimidazole ribotide + S-Adenosyl-L-methionine <=> 4-Amino-2-methyl-5-(phosphooxymethyl)pyrimidine + 5'-Deoxyadenosine + L-Methionine + Formate + CO (R03472, EC 4.1.99.17). Catalysed by phosphomethylpyrimidine synthase: GM3708_2343.
7. 4-Amino-2-methyl-5-(phosphooxymethyl)pyrimidine <=> 4-Amino-5-hydroxymethyl-2-methylpyrimidine diphosphate. ATP + 4-Amino-2-methyl-5-(phosphooxymethyl)pyrimidine <=> ADP + 4-Amino-5-hydroxymethyl-2-methylpyrimidine diphosphate (R04509, EC 2.7.4.7). Catalysed by hydroxymethylpyrimidine/phosphomethylpyrimidine kinase: GM3708_236.
8. 4-Amino-5-hydroxymethyl-2-methylpyrimidine diphosphate + 2-(2-Carboxy-4-methylthiazol-5-yl)ethyl phosphate <=> Thiamin monophosphate. 4-Amino-5-hydroxymethyl-2-methylpyrimidine diphosphate + 2-(2-Carboxy-4-methylthiazol-5-yl)ethyl phosphate <=> Thiamin monophosphate + Diphosphate + CO2 (R10712, EC 2.5.1.3). Catalysed by thiamine-phosphate pyrophosphorylase: GM3708_2177.
9. Thiamin monophosphate <=> Thiamin diphosphate. ATP + Thiamin monophosphate <=> ADP + Thiamin diphosphate (R00617, EC 2.7.4.16). Catalysed by thiamine-monophosphate kinase: GM3708_851.

## Pyrimidine deoxyribonucleotide biosynthesis, UDP => dTTP (module M00938, partly present)
1. UDP <=> dUDP. Reaction R02018 (GM3708_312, GM3708_487), as in step 7 of module M00053.
2. dUDP <=> dUTP. Reaction R02331 (GM3708_3291), as in step 8 of module M00053.
3. dUTP <=> dUMP. Reaction R02100. No gene is listed for this step.
4. dUMP <=> dTMP. 5,10-Methylenetetrahydrofolate + dUMP + NADPH + H+ <=> Tetrahydrofolate + dTMP + NADP+ (R06613, EC 2.1.1.148). Catalysed by thymidylate synthase (FAD): GM3708_859.
5. dTMP <=> dTDP. ATP + dTMP <=> ADP + dTDP (R02094, EC 2.7.4.9). Catalysed by dTMP kinase: GM3708_1252.
6. dTDP <=> dTTP. ATP + dTDP <=> ADP + dTTP (R02093, EC 2.7.4.6). Catalysed by nucleoside-diphosphate kinase: GM3708_3291.

## Pantothenate biosynthesis, valine/L-aspartate => pantothenate (module M00119, partly present)
1. L-Valine <=> 3-Methyl-2-oxobutanoic acid. Reaction R01214 (GM3708_397), as in step 5 of module M00019.
2. 3-Methyl-2-oxobutanoic acid <=> 2-Dehydropantoate. 5,10-Methylenetetrahydrofolate + 3-Methyl-2-oxobutanoic acid + H2O <=> Tetrahydrofolate + 2-Dehydropantoate (R01226, EC 2.1.2.11). Catalysed by 3-methyl-2-oxobutanoate hydroxymethyltransferase: GM3708_3414.
3. 2-Dehydropantoate <=> (R)-Pantoate. Reaction R02472. No gene is listed for this step.
4. New starting compound: L-Aspartate <=> beta-Alanine. L-Aspartate <=> beta-Alanine + CO2 (R00489, EC 4.1.1.11). Catalysed by aspartate 1-decarboxylase: GM3708_3049.
5. (R)-Pantoate + beta-Alanine <=> Pantothenate. ATP + (R)-Pantoate + beta-Alanine <=> AMP + Diphosphate + Pantothenate (R02473, EC 6.3.2.1). Catalysed by pantoate ligase / CMP/dCMP kinase: GM3708_80.

## Adenine ribonucleotide degradation, AMP => Urate (module M00958, partly present)
1. AMP <=> IMP. Reaction R00181. No gene is listed for this step.
2. IMP <=> Inosine. IMP + H2O <=> Inosine + Orthophosphate (R01126, EC 3.1.3.5). Catalysed by 5'/3'-nucleotidase: GM3708_1821; 2',3'-cyclic-nucleotide 2'-phosphodiesterase / 3'-nucleotidase / 5'-nucleotidase: GM3708_2048.
3. From the substrate of step 1: AMP <=> Adenosine. AMP + H2O <=> Adenosine + Orthophosphate (R00183, EC 3.1.3.5). Catalysed by 5'/3'-nucleotidase: GM3708_1821; 2',3'-cyclic-nucleotide 2'-phosphodiesterase / 3'-nucleotidase / 5'-nucleotidase: GM3708_2048.
4. Adenosine <=> Inosine. Adenosine + H2O <=> Inosine + Ammonia (R01560, EC 3.5.4.4). Catalysed by purine-nucleoside/S-methyl-5'-thioadenosine phosphorylase / adenosine deaminase: GM3708_2817.
5. Inosine <=> Hypoxanthine. Inosine + Orthophosphate <=> Hypoxanthine + alpha-D-Ribose 1-phosphate (R01863, EC 2.4.2.1). Catalysed by purine-nucleoside/S-methyl-5'-thioadenosine phosphorylase / adenosine deaminase: GM3708_2817.
6. Hypoxanthine <=> Xanthine. Reaction R01768 or R01769. No gene is listed for this step.
7. Xanthine <=> Urate. Reaction R02103 or R02107. No gene is listed for this step.

## Phenylalanine biosynthesis, chorismate => phenylpyruvate => phenylalanine (module M00024, partly present)
1. Chorismate <=> Prephenate (R01715, EC 5.4.99.5). Catalysed by chorismate mutase: GM3708_74.
2. Prephenate <=> Phenylpyruvate. Prephenate <=> Phenylpyruvate + H2O + CO2 (R01373, EC 4.2.1.51). Catalysed by prephenate dehydratase: GM3708_1381.
3. Phenylpyruvate <=> L-Phenylalanine. L-Phenylalanine + 2-Oxoglutarate <=> Phenylpyruvate + L-Glutamate (R00694, EC 2.6.1.1, 2.6.1.9). Catalysed by aspartate aminotransferase: GM3708_2431; histidinol-phosphate aminotransferase: GM3708_3123.

## Methionine degradation (module M00035, partly present)
1. L-Methionine <=> S-Adenosyl-L-methionine. Reaction R00177 (GM3708_2272), as in step 1 of module M00034.
2. S-Adenosyl-L-methionine <=> S-Adenosyl-L-homocysteine. S-Adenosyl-L-methionine + DNA cytosine <=> S-Adenosyl-L-homocysteine + 5-Methylcytosine in DNA (R04858, EC 2.1.1.37). Catalysed by DNA (cytosine-5)-methyltransferase 1: GM3708_110, GM3708_1528, GM3708_1566, GM3708_3319, GM3708_3320, GM3708_3321, GM3708_3341, GM3708_3343, GM3708_769.
3. S-Adenosyl-L-homocysteine <=> L-Homocysteine. S-Adenosyl-L-homocysteine + H2O <=> Adenosine + L-Homocysteine (R00192, EC 3.13.2.1). Catalysed by adenosylhomocysteinase: GM3708_1426.
4. L-Serine + L-Homocysteine <=> L-Cystathionine. Reaction R01290. No gene is listed for this step.

## C1-unit interconversion, prokaryotes (module M00140, partly present)
1. Tetrahydrofolate <=> 5,10-Methylenetetrahydrofolate. Reaction R00945 (GM3708_3107), as in step 6 of module M00532.
2. 5,10-Methylenetetrahydrofolate <=> 5,10-Methenyltetrahydrofolate. 5,10-Methylenetetrahydrofolate + NADP+ <=> 5,10-Methenyltetrahydrofolate + NADPH (R01220, EC 1.5.1.5). Catalysed by methylenetetrahydrofolate dehydrogenase (NADP+) / methenyltetrahydrofolate cyclohydrolase: GM3708_3395.
3. 5,10-Methenyltetrahydrofolate <=> 10-Formyltetrahydrofolate. 5,10-Methenyltetrahydrofolate + H2O <=> 10-Formyltetrahydrofolate + H+ (R01655, EC 3.5.4.9). Catalysed by methylenetetrahydrofolate dehydrogenase (NADP+) / methenyltetrahydrofolate cyclohydrolase: GM3708_3395.
4. 10-Formyltetrahydrofolate <=> Tetrahydrofolate. Reaction R00943. No gene is listed for this step.

## C4-dicarboxylic acid cycle, phosphoenolpyruvate carboxykinase type (module M00170, partly present)
1. Phosphoenolpyruvate <=> Oxaloacetate. Reaction R00345 (GM3708_1979), as in step 1 of module M00168.
2. Oxaloacetate <=> L-Aspartate. L-Aspartate + 2-Oxoglutarate <=> Oxaloacetate + L-Glutamate (R00355, EC 2.6.1.1). Catalysed by aspartate aminotransferase: GM3708_2431.
3. L-Aspartate <=> Oxaloacetate. Reaction R00355 (GM3708_2431), as in step 2 of module M00170.
4. Oxaloacetate <=> Phosphoenolpyruvate. ATP + Oxaloacetate <=> ADP + Phosphoenolpyruvate + CO2 (R00341, EC 4.1.1.49). Catalysed by phosphoenolpyruvate carboxykinase (ATP): GM3708_3237.

## Isoleucine biosynthesis, pyruvate => 2-oxobutanoate (module M00535, partly present)
1. Pyruvate <=> (R)-2-Methylmalate. Reaction R07399. No gene is listed for this step.
2. (R)-2-Methylmalate <=> 2-Methylmaleate. (R)-2-Methylmalate <=> 2-Methylmaleate + H2O (R03896, EC 4.2.1.35). Catalysed by 3-isopropylmalate/(R)-2-methylmalate dehydratase large subunit: GM3708_1943; 3-isopropylmalate/(R)-2-methylmalate dehydratase small subunit: GM3708_1618.
3. 2-Methylmaleate <=> D-erythro-3-Methylmalate. 2-Methylmaleate + H2O <=> D-erythro-3-Methylmalate (R03898, EC 4.2.1.35). Catalysed by 3-isopropylmalate/(R)-2-methylmalate dehydratase large subunit: GM3708_1943; 3-isopropylmalate/(R)-2-methylmalate dehydratase small subunit: GM3708_1618.
4. D-erythro-3-Methylmalate <=> 2-Oxobutanoate. 2-Oxobutanoate + CO2 + NADH + H+ <=> D-erythro-3-Methylmalate + NAD+ (R00994, EC 1.1.1.85). Catalysed by 3-isopropylmalate dehydrogenase: GM3708_2639.

## Guanine ribonucleotide degradation, GMP => Urate (module M00959, partly present)
1. GMP <=> Guanosine. GMP + H2O <=> Guanosine + Orthophosphate (R01227, EC 3.1.3.5). Catalysed by 5'/3'-nucleotidase: GM3708_1821; 2',3'-cyclic-nucleotide 2'-phosphodiesterase / 3'-nucleotidase / 5'-nucleotidase: GM3708_2048.
2. Guanosine <=> Guanine. Guanosine + Orthophosphate <=> Guanine + alpha-D-Ribose 1-phosphate (R02147, EC 2.4.2.1). Catalysed by purine-nucleoside/S-methyl-5'-thioadenosine phosphorylase / adenosine deaminase: GM3708_2817.
3. Guanine <=> Xanthine. Guanine + H2O <=> Xanthine + Ammonia (R01676, EC 3.5.4.3). Catalysed by guanine deaminase: GM3708_1437.
4. Xanthine <=> Urate. Reaction R02103 or R02107. No gene is listed for this step.

## Thiamine salvage pathway, HMP/HET => TMP (module M00899, partly present)
1. 5-(2-Hydroxyethyl)-4-methylthiazole <=> 4-Methyl-5-(2-phosphooxyethyl)thiazole. Reaction R04448. No gene is listed for this step.
2. New starting compound: 4-Amino-5-hydroxymethyl-2-methylpyrimidine <=> 4-Amino-2-methyl-5-(phosphooxymethyl)pyrimidine. ATP + 4-Amino-5-hydroxymethyl-2-methylpyrimidine <=> ADP + 4-Amino-2-methyl-5-(phosphooxymethyl)pyrimidine (R03471, EC 2.7.1.49). Catalysed by hydroxymethylpyrimidine/phosphomethylpyrimidine kinase: GM3708_236.
3. 4-Amino-2-methyl-5-(phosphooxymethyl)pyrimidine <=> 4-Amino-5-hydroxymethyl-2-methylpyrimidine diphosphate. Reaction R04509 (GM3708_236), as in step 7 of module M00127.
4. 4-Amino-5-hydroxymethyl-2-methylpyrimidine diphosphate + 4-Methyl-5-(2-phosphooxyethyl)thiazole <=> Thiamin monophosphate. 4-Amino-5-hydroxymethyl-2-methylpyrimidine diphosphate + 4-Methyl-5-(2-phosphooxyethyl)thiazole <=> Diphosphate + Thiamin monophosphate (R03223, EC 2.5.1.3). Catalysed by thiamine-phosphate pyrophosphorylase: GM3708_2177.

## Acylglycerol degradation (module M00098, partly present)
1. Triacylglycerol <=> 1,2-Diacyl-sn-glycerol. Triacylglycerol + H2O <=> 1,2-Diacyl-sn-glycerol + Fatty acid (R02250, EC 3.1.1.3). Catalysed by triacylglycerol lipase: GM3708_3503.
2. 1,2-Diacyl-sn-glycerol <=> 1-Acylglycerol. 1,2-Diacyl-sn-glycerol + H2O <=> 1-Acylglycerol + Fatty acid (R02687, EC 3.1.1.3). Catalysed by triacylglycerol lipase: GM3708_3503.
3. 1-Acylglycerol <=> Glycerol. Reaction R01351. No gene is listed for this step.

## Triacylglycerol biosynthesis (module M00089, partly present)
1. sn-Glycerol 3-phosphate <=> 1-Acyl-sn-glycerol 3-phosphate. Reaction R00851. No gene is listed for this step.
2. 1-Acyl-sn-glycerol 3-phosphate <=> Phosphatidate. Phosphatidate + CoA <=> 1-Acyl-sn-glycerol 3-phosphate + Acyl-CoA (R02241, EC 2.3.1.51). Catalysed by 1-acyl-sn-glycerol-3-phosphate acyltransferase: GM3708_205.
3. Phosphatidate <=> 1,2-Diacyl-sn-glycerol. Reaction R02239. No gene is listed for this step.
4. 1,2-Diacyl-sn-glycerol <=> Triacylglycerol. Triacylglycerol + CoA <=> 1,2-Diacyl-sn-glycerol + Acyl-CoA (R02251, EC 2.3.1.20). Catalysed by diacylglycerol/phytol O-acyltransferase: GM3708_1916.

## Glycogen degradation, glycogen => glucose-6P (module M00855, partly present)
1. Starch <=> D-Glucose 1-phosphate. Starch + Orthophosphate <=> Amylose + D-Glucose 1-phosphate (R02111, EC 2.4.1.1). Catalysed by glycogen phosphorylase: GM3708_2734, GM3708_2756; 4-alpha-glucanotransferase: GM3708_2434.
2. D-Glucose 1-phosphate <=> D-Glucose 6-phosphate (R08639, EC 5.4.2.2). Catalysed by phosphoglucomutase: GM3708_1574.

## Further reactions
trans,trans-Farnesyl diphosphate <=> Presqualene diphosphate. 2 trans,trans-Farnesyl diphosphate <=> Diphosphate + Presqualene diphosphate (R00702, EC 2.5.1.21). Catalysed by farnesyl-diphosphate farnesyltransferase: GM3708_2008.
Presqualene diphosphate <=> Squalene. Presqualene diphosphate + NADPH + H+ <=> Diphosphate + Squalene + NADP+ (R02872, EC 2.5.1.21). Catalysed by farnesyl-diphosphate farnesyltransferase: GM3708_2008.
7,9,12-Octaketide intermediate 3 <=> Octaketide bicyclic intermediate. 7,9,12-Octaketide intermediate 3 <=> Octaketide bicyclic intermediate + H2O (R09305, EC 4.-.-.-). Catalysed by cyclase: GM3708_489.
Pyruvate <=> Phosphoenolpyruvate. ATP + Pyruvate + H2O <=> AMP + Phosphoenolpyruvate + Orthophosphate (R00199, EC 2.7.9.2). Catalysed by pyruvate, water dikinase: GM3708_177, GM3708_3288.
2-Oxoglutarate <=> L-Glutamate. L-Glutamate + NADP+ + H2O <=> 2-Oxoglutarate + Ammonia + NADPH + H+ (R00248, EC 1.4.1.13, 1.4.1.4). Catalysed by glutamate dehydrogenase (NADP+): GM3708_2814; glutamate synthase (NADPH) small chain: GM3708_1639.
2-Methyl-6-phytylquinol <=> 2,3-Dimethyl-5-phytylquinol. 2-Methyl-6-phytylquinol + S-Adenosyl-L-methionine <=> 2,3-Dimethyl-5-phytylquinol + S-Adenosyl-L-homocysteine (R07501, EC 2.1.1.295). Catalysed by MPBQ/MSBQ methyltransferase: GM3708_3417, GM3708_802.
6-Geranylgeranyl-2-methylbenzene-1,4-diol <=> 6-Geranylgeranyl-2,3-dimethylbenzene-1,4-diol. S-Adenosyl-L-methionine + 6-Geranylgeranyl-2-methylbenzene-1,4-diol <=> S-Adenosyl-L-homocysteine + 6-Geranylgeranyl-2,3-dimethylbenzene-1,4-diol (R10710, EC 2.1.1.295). Catalysed by MPBQ/MSBQ methyltransferase: GM3708_3417, GM3708_802.
(5S,6S)-6-Amino-5-hydroxycyclohexa-1,3-diene-1-carboxylate <=> (1R,6S)-6-Amino-5-oxocyclohex-2-ene-1-carboxylate (R09707, EC 5.3.3.17). Catalysed by trans-2,3-dihydro-3-hydroxyanthranilate isomerase: GM3708_256.
5-Oxopentanoate <=> Glutarate. 5-Oxopentanoate + NAD+ + H2O <=> Glutarate + NADH + H+ (R02401, EC 1.2.1.20). Catalysed by succinate-semialdehyde dehydrogenase / glutarate-semialdehyde dehydrogenase: GM3708_2916.
(S)-2-Hydroxyglutarate <=> 2-Oxoglutarate. (S)-2-Hydroxyglutarate + Quinone <=> 2-Oxoglutarate + Hydroquinone (R12217, EC 1.1.5.13). Catalysed by (S)-2-hydroxyglutarate dehydrogenase: GM3708_3006.
UDP-N-acetyl-alpha-D-glucosamine <=> UDP-3-O-(3-hydroxytetradecanoyl)-N-acetylglucosamine. (3R)-3-Hydroxytetradecanoyl-[acyl-carrier protein] + UDP-N-acetyl-alpha-D-glucosamine <=> Acyl-carrier protein + UDP-3-O-(3-hydroxytetradecanoyl)-N-acetylglucosamine (R04567, EC 2.3.1.129). Catalysed by UDP-N-acetylglucosamine acyltransferase: GM3708_2976.
UDP-3-O-(3-hydroxytetradecanoyl)-N-acetylglucosamine <=> UDP-3-O-(3-hydroxytetradecanoyl)-D-glucosamine. UDP-3-O-(3-hydroxytetradecanoyl)-N-acetylglucosamine + H2O <=> UDP-3-O-(3-hydroxytetradecanoyl)-D-glucosamine + Acetate (R04587, EC 3.5.1.108). Catalysed by UDP-3-O-[3-hydroxymyristoyl] N-acetylglucosamine deacetylase: GM3708_645.
UDP-3-O-(3-hydroxytetradecanoyl)-D-glucosamine <=> UDP-2,3-bis(3-hydroxytetradecanoyl)glucosamine. UDP-3-O-(3-hydroxytetradecanoyl)-D-glucosamine + (3R)-3-Hydroxytetradecanoyl-[acyl-carrier protein] <=> UDP-2,3-bis(3-hydroxytetradecanoyl)glucosamine + Acyl-carrier protein (R04550, EC 2.3.1.191). Catalysed by UDP-3-O-[3-hydroxymyristoyl] glucosamine N-acyltransferase: GM3708_2708.
UDP-2,3-bis(3-hydroxytetradecanoyl)glucosamine + Lipid X <=> Lipid A disaccharide. UDP-2,3-bis(3-hydroxytetradecanoyl)glucosamine + Lipid X <=> UDP + Lipid A disaccharide (R04606, EC 2.4.1.182). Catalysed by lipid-A-disaccharide synthase: GM3708_1620.
Chorismate <=> 4-Hydroxybenzoate. 4-Hydroxybenzoate + Pyruvate <=> Chorismate (R01302, EC 4.1.3.40). Catalysed by chorismate lyase: GM3708_1645.
4-Hydroxybenzoate + all-trans-Polyprenyl diphosphate <=> 4-Hydroxy-3-polyprenylbenzoate. all-trans-Polyprenyl diphosphate + 4-Hydroxybenzoate <=> 4-Hydroxy-3-polyprenylbenzoate + Diphosphate (R05000, EC 2.5.1.39). Catalysed by 4-hydroxybenzoate polyprenyltransferase: GM3708_1590.
N-Succinyl-2-L-amino-6-oxoheptanedioate <=> N-Succinyl-LL-2,6-diaminoheptanedioate. N-Succinyl-LL-2,6-diaminoheptanedioate + 2-Oxoglutarate <=> N-Succinyl-2-L-amino-6-oxoheptanedioate + L-Glutamate (R04475, EC 2.6.1.17). Catalysed by acetylornithine/N-succinyldiaminopimelate aminotransferase: GM3708_681.
L-Homocysteine <=> L-Methionine. 5-Methyltetrahydrofolate + L-Homocysteine <=> Tetrahydrofolate + L-Methionine (R00946, EC 2.1.1.13). Catalysed by 5-methyltetrahydrofolate--homocysteine methyltransferase: GM3708_467.
Coproporphyrin III <=> Fe-coproporphyrin III. Fe-coproporphyrin III + 2 H+ <=> Coproporphyrin III + Fe2+ (R11329, EC 4.99.1.9). Catalysed by protoporphyrin/coproporphyrin ferrochelatase: GM3708_178, GM3708_1895.
(Z)-But-2-ene-1,2,3-tricarboxylate <=> (2S,3R)-3-Hydroxybutane-1,2,3-tricarboxylate. (2S,3R)-3-Hydroxybutane-1,2,3-tricarboxylate <=> (Z)-But-2-ene-1,2,3-tricarboxylate + H2O (R04425, EC 4.2.1.99). Catalysed by aconitate hydratase 2 / 2-methylisocitrate dehydratase: GM3708_119.
3-Methoxy-4-hydroxy-5-polyprenylbenzoate <=> 2-Polyprenyl-6-methoxyphenol. 3-Methoxy-4-hydroxy-5-polyprenylbenzoate <=> 2-Polyprenyl-6-methoxyphenol + CO2 (R08772, EC 4.1.1.130). Catalysed by 4-hydroxy-3-methoxy-5-polyprenylbenzoate decarboxylase: GM3708_1050.
L-Leucine <=> 4-Methyl-2-oxopentanoate. L-Leucine + 2-Oxoglutarate <=> 4-Methyl-2-oxopentanoate + L-Glutamate (R01090, EC 2.6.1.42). Catalysed by branched-chain amino acid aminotransferase: GM3708_397.
4-Methyl-2-oxopentanoate + Thiamin diphosphate <=> 3-Methyl-1-hydroxybutyl-ThPP + CO2 (R07601, EC 1.2.4.4). Catalysed by 2-oxoisovalerate dehydrogenase E1 component: GM3708_2220.
3-Methyl-1-hydroxybutyl-ThPP + Enzyme N6-(lipoyl)lysine <=> [Dihydrolipoyllysine-residue (2-methylpropanoyl)transferase] S-(3-methylbutanoyl)dihydrolipoyllysine + Thiamin diphosphate (R07602, EC 1.2.4.4). Catalysed by 2-oxoisovalerate dehydrogenase E1 component: GM3708_2220.
Anthraniloyl-CoA <=> 2-Methylquinolin-4-ol. Anthraniloyl-CoA + 2 Malonyl-CoA <=> 2-Methylquinolin-4-ol + 3 CO2 + 3 CoA (R12049, EC 2.3.1.-). Catalysed by acyl carrier protein: GM3708_324.
Indoleglycerol phosphate <=> Indole. Indoleglycerol phosphate <=> Indole + D-Glyceraldehyde 3-phosphate (R02340, EC 4.2.1.20). Catalysed by tryptophan synthase alpha chain: GM3708_2100; tryptophan synthase beta chain: GM3708_3036.
Acetate <=> Acetyl phosphate. ATP + Acetate <=> ADP + Acetyl phosphate (R00315, EC 2.7.2.1). Catalysed by acetate kinase: GM3708_3094.
Acetate <=> Acetyl-CoA. ATP + Acetate + CoA <=> AMP + Diphosphate + Acetyl-CoA (R00235, EC 6.2.1.1). Catalysed by acetyl-CoA synthetase: GM3708_1522.
5,10-Methylenetetrahydrofolate <=> 5-Methyltetrahydrofolate. 5-Methyltetrahydrofolate + NAD+ <=> 5,10-Methylenetetrahydrofolate + NADH + H+ (R07168, EC 1.5.1.54). Catalysed by methylenetetrahydrofolate reductase (NADH): GM3708_2804.
3-Amino-2-oxopropyl phosphate <=> Pyridoxine phosphate. 3-Amino-2-oxopropyl phosphate + 1-Deoxy-D-xylulose 5-phosphate <=> Pyridoxine phosphate + Orthophosphate + 2 H2O (R05838, EC 2.6.99.2). Catalysed by pyridoxine 5-phosphate synthase: GM3708_2411.
Pyridoxine phosphate <=> Pyridoxal phosphate. Pyridoxine phosphate + Oxygen <=> Hydrogen peroxide + Pyridoxal phosphate (R00278, EC 1.4.3.5). Catalysed by pyridoxamine 5'-phosphate oxidase: GM3708_3188, GM3708_870.
2-Dehydro-3-deoxy-6-phospho-D-gluconate <=> D-Glyceraldehyde 3-phosphate + Pyruvate (R05605, EC 4.1.2.14). Catalysed by 2-dehydro-3-deoxyphosphogluconate aldolase / (4S)-4-hydroxy-2-oxoglutarate aldolase: GM3708_390.
Thiamin monophosphate <=> Thiamine. Thiamin monophosphate + H2O <=> Thiamine + Orthophosphate (R02135, EC 3.1.3.100). Catalysed by ribosome biogenesis GTPase / thiamine phosphate phosphatase: GM3708_3466.
2-trans,6-trans-Farnesal <=> Farnesoic acid. 2-trans,6-trans-Farnesal + NAD+ + H2O <=> Farnesoic acid + NADH + H+ (R08146, EC 1.2.1.3). Catalysed by aldehyde dehydrogenase (NAD+): GM3708_166.
5-Amino-6-(1-D-ribitylamino)uracil <=> 5-Amino-5-(4-hydroxybenzyl)-6-(D-ribitylimino)-5,6-dihydrouracil. 5-Amino-6-(1-D-ribitylamino)uracil + L-Tyrosine + S-Adenosyl-L-methionine <=> 5-Amino-5-(4-hydroxybenzyl)-6-(D-ribitylimino)-5,6-dihydrouracil + Iminoglycine + L-Methionine + 5'-Deoxyadenosine (R12161, EC 2.5.1.147). Catalysed by 5-amino-6-(D-ribitylamino)uracil---L-tyrosine 4-hydroxyphenyl transferase: GM3708_16.
5-Amino-5-(4-hydroxybenzyl)-6-(D-ribitylimino)-5,6-dihydrouracil <=> 7,8-Didemethyl-8-hydroxy-5-deazariboflavin. 5-Amino-5-(4-hydroxybenzyl)-6-(D-ribitylimino)-5,6-dihydrouracil + S-Adenosyl-L-methionine <=> 7,8-Didemethyl-8-hydroxy-5-deazariboflavin + Ammonia + L-Methionine + 5'-Deoxyadenosine (R12162, EC 4.3.1.32). Catalysed by 7,8-didemethyl-8-hydroxy-5-deazariboflavin synthase: GM3708_2402.
7,8-Diaminononanoate <=> Dethiobiotin. ATP + 7,8-Diaminononanoate + CO2 <=> ADP + Orthophosphate + Dethiobiotin (R03182, EC 6.3.3.3). Catalysed by dethiobiotin synthetase: GM3708_1692.
Starch <=> Maltodextrin. Starch + n H2O <=> (n+1) Maltodextrin (R11261, EC 3.2.1.68). Catalysed by isoamylase: GM3708_2137.
7,8-Dihydroneopterin 3'-triphosphate <=> 6-Pyruvoyltetrahydropterin. 7,8-Dihydroneopterin 3'-triphosphate <=> 6-Pyruvoyltetrahydropterin + Triphosphate (R04286, EC 4.2.3.12). Catalysed by 6-pyruvoyltetrahydropterin/6-carboxytetrahydropterin synthase: GM3708_267.
(2R)-O-Phospho-3-sulfolactate <=> (2R)-3-Sulfolactate. (2R)-O-Phospho-3-sulfolactate + H2O <=> (2R)-3-Sulfolactate + Orthophosphate (R05789, EC 3.1.3.71). Catalysed by 2-phosphosulfolactate phosphatase: GM3708_3144.
(2R)-3-Sulfolactate <=> 3-Sulfopyruvate. (2R)-3-Sulfolactate + NAD+ <=> 3-Sulfopyruvate + NADH + H+ (R07136, EC 1.1.1.37). Catalysed by malate dehydrogenase: GM3708_3239.
Sedoheptulose 7-phosphate <=> D-glycero-beta-D-manno-Heptose 7-phosphate (R05645, EC 5.3.1.28). Catalysed by D-sedoheptulose 7-phosphate isomerase: GM3708_2007.
D-glycero-beta-D-manno-Heptose 1,7-bisphosphate <=> D-glycero-beta-D-manno-Heptose 1-phosphate. D-glycero-beta-D-manno-Heptose 1,7-bisphosphate + H2O <=> D-glycero-beta-D-manno-Heptose 1-phosphate + Orthophosphate (R05647, EC 3.1.3.82). Catalysed by D-glycero-D-manno-heptose 1,7-bisphosphate phosphatase: GM3708_3476.
L-Tyrosine <=> 3-(4-Hydroxyphenyl)pyruvate. L-Tyrosine + 2-Oxoglutarate <=> 3-(4-Hydroxyphenyl)pyruvate + L-Glutamate (R00734, EC 2.6.1.1, 2.6.1.9). Catalysed by aspartate aminotransferase: GM3708_2431; histidinol-phosphate aminotransferase: GM3708_3123.
3-Aminopropanal <=> beta-Alanine. 3-Aminopropanal + NAD+ + H2O <=> beta-Alanine + NADH + H+ (R00904, EC 1.2.1.3). Catalysed by aldehyde dehydrogenase (NAD+): GM3708_166.
L-Histidine <=> Hercynine. L-Histidine + 3 S-Adenosyl-L-methionine + H+ <=> Hercynine + 3 S-Adenosyl-L-homocysteine (R01169, EC 2.1.1.44). Catalysed by L-histidine Nalpha-methyltransferase: GM3708_149.
Decaprenol phosphate + UDP-N-acetyl-D-glucosamine <=> GlcNAc-pyrophosphoryldecaprenol. UDP-N-acetyl-D-glucosamine + Decaprenol phosphate <=> UMP + GlcNAc-pyrophosphoryldecaprenol (R12075, EC 2.7.8.35). Catalysed by UDP-GlcNAc:undecaprenyl-phosphate/decaprenyl-phosphate GlcNAc-1-phosphate transferase: GM3708_1511.
1D-myo-Inositol 3-phosphate <=> myo-Inositol. 1D-myo-Inositol 3-phosphate + H2O <=> myo-Inositol + Orthophosphate (R01187, EC 3.1.3.25). Catalysed by myo-inositol-1(or 4)-monophosphatase: GM3708_2891, GM3708_2896.
N4-Acetylaminobutanal <=> 4-Acetamidobutanoate. N4-Acetylaminobutanal + NAD+ + H2O <=> 4-Acetamidobutanoate + NADH + H+ (R05050, EC 1.2.1.3). Catalysed by aldehyde dehydrogenase (NAD+): GM3708_166.
UDP-alpha-D-galactose <=> UDP-glucose. UDP-glucose <=> UDP-alpha-D-galactose (R00291, EC 5.1.3.2). Catalysed by UDP-glucose 4-epimerase: GM3708_688.
2,5-Dioxopentanoate <=> 2-Oxoglutarate. 2,5-Dioxopentanoate + NADP+ + H2O <=> 2-Oxoglutarate + NADPH + H+ (R00264, EC 1.2.1.3). Catalysed by aldehyde dehydrogenase (NAD+): GM3708_166.
(S)-1-Pyrroline-5-carboxylate <=> L-Proline. L-Proline + NAD+ <=> (S)-1-Pyrroline-5-carboxylate + NADH + H+ (R01248, EC 1.5.1.2). Catalysed by pyrroline-5-carboxylate reductase: GM3708_1389.
beta-Carotene <=> Echinenone. beta-Carotene + 2 Reduced acceptor + 2 Oxygen <=> Echinenone + 2 Acceptor + 3 H2O (R05345, EC 1.14.99.63). Catalysed by beta-carotene/zeaxanthin 4-ketolase: GM3708_1863.
Echinenone <=> Canthaxanthin. Echinenone + 2 Reduced acceptor + 2 Oxygen <=> Canthaxanthin + 2 Acceptor + 3 H2O (R07563, EC 1.14.99.63). Catalysed by beta-carotene/zeaxanthin 4-ketolase: GM3708_1863.
1,6-Anhydro-N-acetyl-beta-muramate <=> N-Acetylmuramic acid 6-phosphate. ATP + 1,6-Anhydro-N-acetyl-beta-muramate + H2O <=> ADP + N-Acetylmuramic acid 6-phosphate (R12755, EC 2.7.1.170). Catalysed by anhydro-N-acetylmuramic acid kinase: GM3708_376.
3-Phospho-D-glycerate <=> 3-Phosphonooxypyruvate. 3-Phospho-D-glycerate + NAD+ <=> 3-Phosphonooxypyruvate + NADH + H+ (R01513, EC 1.1.1.95). Catalysed by D-3-phosphoglycerate dehydrogenase / 2-oxoglutarate reductase: GM3708_2393.
Succinate semialdehyde <=> Succinate. Succinate semialdehyde + NAD+ + H2O <=> Succinate + NADH + H+ (R00713, EC 1.2.1.16). Catalysed by succinate-semialdehyde dehydrogenase / glutarate-semialdehyde dehydrogenase: GM3708_2916.
Succinate semialdehyde <=> Succinate. Succinate semialdehyde + NADP+ + H2O <=> Succinate + NADPH + H+ (R00714, EC 1.2.1.16, 1.2.1.79). Catalysed by succinate-semialdehyde dehydrogenase / glutarate-semialdehyde dehydrogenase: GM3708_2916.
L-Arogenate <=> L-Tyrosine. L-Arogenate + NADP+ <=> L-Tyrosine + CO2 + NADPH + H+ (R00733, EC 1.3.1.78). Catalysed by arogenate dehydrogenase (NADP+): GM3708_1698.
alpha-D-Glucose 6-phosphate <=> D-Glucose 1-phosphate. D-Glucose 1-phosphate <=> alpha-D-Glucose 6-phosphate (R00959, EC 5.4.2.2). Catalysed by phosphoglucomutase: GM3708_1574.
Phosphatidate <=> CDP-diacylglycerol. CTP + Phosphatidate <=> Diphosphate + CDP-diacylglycerol (R01799, EC 2.7.7.41). Catalysed by phosphatidate cytidylyltransferase: GM3708_3005.
L-Arogenate <=> L-Phenylalanine. L-Arogenate <=> L-Phenylalanine + H2O + CO2 (R00691, EC 4.2.1.51). Catalysed by prephenate dehydratase: GM3708_1381.
UDP-glucuronate <=> UDP-D-xylose. UDP-glucuronate <=> UDP-D-xylose + CO2 (R01384, EC 4.1.1.35). Catalysed by UDP-glucuronate decarboxylase: GM3708_918.
UDP-glucose <=> UDP-6-sulfoquinovose. UDP-glucose + Sulfite <=> UDP-6-sulfoquinovose + H2O (R05775, EC 3.13.1.1). Catalysed by UDP-sulfoquinovose synthase: GM3708_1587.
gamma-L-Glutamyl-L-cysteine <=> Glutathione. ATP + gamma-L-Glutamyl-L-cysteine + Glycine <=> ADP + Orthophosphate + Glutathione (R00497, EC 6.3.2.3). Catalysed by glutathione synthase: GM3708_525.
2-Methyl-6-solanyl-1,4-benzoquinol <=> Plastoquinol-9. S-Adenosyl-L-methionine + 2-Methyl-6-solanyl-1,4-benzoquinol <=> S-Adenosyl-L-homocysteine + Plastoquinol-9 (R10709, EC 2.1.1.295). Catalysed by MPBQ/MSBQ methyltransferase: GM3708_3417, GM3708_802.
UDP-N-acetyl-alpha-D-glucosamine <=> UDP-N-acetyl-D-mannosamine (R00420, EC 5.1.3.14). Catalysed by UDP-N-acetylglucosamine 2-epimerase (non-hydrolysing): GM3708_1810.
Hexadecanoic acid <=> Palmitoyl-CoA. ATP + Hexadecanoic acid + CoA <=> AMP + Palmitoyl-CoA + Diphosphate (R01280, EC 6.2.1.3). Catalysed by long-chain-fatty-acid---CoA ligase: GM3708_1977.
Ubiquinone + NADH + H+ => Ubiquinol + NAD+. Ubiquinone + NADH + H+ + 4 H+ <=> Ubiquinol + NAD+ + 4 H+ (R11945, EC 7.1.1.2). Catalysed by NAD(P)H-quinone oxidoreductase subunit 1: GM3708_1095; NAD(P)H-quinone oxidoreductase subunit 2: GM3708_1295; NAD(P)H-quinone oxidoreductase subunit 3: GM3708_612; NAD(P)H-quinone oxidoreductase subunit 4: GM3708_147, GM3708_2088, GM3708_356, GM3708_383, GM3708_968; NAD(P)H-quinone oxidoreductase subunit 4L: GM3708_1341; NAD(P)H-quinone oxidoreductase subunit 5: GM3708_152, GM3708_357, GM3708_381; NAD(P)H-quinone oxidoreductase subunit 6: GM3708_1340; NAD(P)H-quinone oxidoreductase subunit H: GM3708_2413; NAD(P)H-quinone oxidoreductase subunit I: GM3708_1339; NAD(P)H-quinone oxidoreductase subunit J: GM3708_614; NAD(P)H-quinone oxidoreductase subunit K: GM3708_613; NAD(P)H-quinone oxidoreductase subunit L: GM3708_2098; NAD(P)H-quinone oxidoreductase subunit M: GM3708_2526; NAD(P)H-quinone oxidoreductase subunit N: GM3708_1900; bidirectional [NiFe] hydrogenase diaphorase subunit: GM3708_1659; bidirectional [NiFe] hydrogenase diaphorase subunit: GM3708_1658; bidirectional [NiFe] hydrogenase diaphorase subunit: GM3708_1656.
D-Ribose 5-phosphate <=> 5-Phospho-alpha-D-ribose 1-diphosphate. ATP + D-Ribose 5-phosphate <=> AMP + 5-Phospho-alpha-D-ribose 1-diphosphate (R01049, EC 2.7.6.1). Catalysed by ribose-phosphate pyrophosphokinase: GM3708_1691, GM3708_2267.
Plastoquinol + Oxidized plastocyanin => Plastoquinone + Reduced plastocyanin. Plastoquinol + 2 Oxidized plastocyanin + 2 H+ <=> Plastoquinone + 2 Reduced plastocyanin + 4 H+ (R03817, EC 7.1.1.6). Catalysed by cytochrome b6-f complex iron-sulfur subunit: GM3708_762.
Plastoquinone + H2O => Plastoquinol + Oxygen. 2 H2O + 2 Plastoquinone + 4 hn <=> Oxygen + 2 Plastoquinol (R09503, EC 1.10.3.9). Catalysed by photosystem II P680 reaction center D1 protein: GM3708_2292, GM3708_2401; photosystem II P680 reaction center D2 protein: GM3708_1384, GM3708_1675.
Reduced plastocyanin + Oxidized ferredoxin => Oxidized plastocyanin + Reduced ferredoxin. Reduced plastocyanin + Oxidized ferredoxin + hn <=> Oxidized plastocyanin + Reduced ferredoxin (R09542, EC 1.97.1.12). Catalysed by photosystem I P700 chlorophyll a apoprotein A1: GM3708_2974; photosystem I P700 chlorophyll a apoprotein A2: GM3708_2973; photosystem I iron-sulfur center: GM3708_3159.
2-Oxoadipate <=> Glutaryl-CoA. 2-Oxoadipate + CoA + NAD+ <=> Glutaryl-CoA + CO2 + NADH + H+ (R01933, EC 1.2.1.-). Catalysed by dihydrolipoyl dehydrogenase: GM3708_3063.
Malonyl-[acyl-carrier protein] + Hexadecanoyl-[acp] <=> 3-Oxostearoyl-[acp]. Hexadecanoyl-[acp] + Malonyl-[acyl-carrier protein] <=> 3-Oxostearoyl-[acp] + Acyl-carrier protein + CO2 (R07762, EC 2.3.1.179). Catalysed by 3-oxoacyl-[acyl-carrier-protein] synthase II: GM3708_3137, GM3708_325.
3-Oxostearoyl-[acp] <=> (3R)-3-Hydroxyoctadecanoyl-[acyl-carrier protein]. 3-Oxostearoyl-[acp] + NADPH + H+ <=> (3R)-3-Hydroxyoctadecanoyl-[acyl-carrier protein] + NADP+ (R07763, EC 1.1.1.100). Catalysed by 3-oxoacyl-[acyl-carrier protein] reductase: GM3708_1390.
(3R)-3-Hydroxyoctadecanoyl-[acyl-carrier protein] <=> (2E)-Octadecenoyl-[acp]. (3R)-3-Hydroxyoctadecanoyl-[acyl-carrier protein] <=> (2E)-Octadecenoyl-[acp] + H2O (R07764, EC 2.3.1.-, 4.2.1.-). Catalysed by 3-hydroxyacyl-[acyl-carrier-protein] dehydratase: GM3708_2977.
(2E)-Octadecenoyl-[acp] <=> Octadecanoyl-[acyl-carrier protein]. (2E)-Octadecenoyl-[acp] + NADH + H+ <=> Octadecanoyl-[acyl-carrier protein] + NAD+ (R07765, EC 1.3.1.9). Catalysed by enoyl-[acyl-carrier protein] reductase I: GM3708_1771.
Octanoic acid <=> [Lipoyl-carrier protein E2]-N6-octanoyl-L-lysine. ATP + Octanoic acid + Lipoyl-carrier protein E2 <=> [Lipoyl-carrier protein E2]-N6-octanoyl-L-lysine + AMP + Diphosphate (R12429, EC 6.3.1.20). Catalysed by lipoate---protein ligase: GM3708_2690.
Retinol <=> Retinal. Retinol + NAD+ <=> Retinal + NADH + H+ (R02124, EC 1.1.1.1). Catalysed by S-(hydroxymethyl)glutathione dehydrogenase / alcohol dehydrogenase: GM3708_3328.
Zeaxanthin <=> Adonixanthin. Zeaxanthin + 2 Reduced acceptor + 2 Oxygen <=> Adonixanthin + 2 Acceptor + 3 H2O (R07571, EC 1.14.99.64). Catalysed by beta-carotene/zeaxanthin 4-ketolase: GM3708_1863.
Adonixanthin <=> Astaxanthin. Adonixanthin + 2 Reduced acceptor + 2 Oxygen <=> Astaxanthin + 2 Acceptor + 3 H2O (R07573, EC 1.14.99.64). Catalysed by beta-carotene/zeaxanthin 4-ketolase: GM3708_1863.
CoA <=> Acyl-carrier protein. CoA + Apo-[acyl-carrier protein] <=> Adenosine 3',5'-bisphosphate + Acyl-carrier protein (R01625, EC 2.7.8.-). Catalysed by 4'-phosphopantetheinyl transferase: GM3708_852.
2,5-Dichloro-4-oxohex-2-enedioate <=> 2,5-Dichloro-carboxymethylenebut-2-en-4-olide. 2,5-Dichloro-carboxymethylenebut-2-en-4-olide + H2O <=> 2,5-Dichloro-4-oxohex-2-enedioate (R06835, EC 3.1.1.45). Catalysed by carboxymethylenebutenolidase: GM3708_3241.
